AGORA2 Streptococcus agalactiae BSU447: Pyruvate metabolism
Organism: Streptococcus agalactiae BSU447
23 reactions and 38 genes.

1. aldehyde dehydrogenase (aminoacetaldehyde, nad[c]) (AACGLYDH), EC 1.2.1.3
   Aminoacetaldehyde + H2O + NAD+ ⇌ Glycine + 2 H+ + NADH  (cytosol)
   Genes: WP_000323650.1
   MetaNetX MNXR27865

2. acetate kinase (ACKr), EC 2.7.2.1
   Acetate + ATP ⇌ Acetyl phosphate + ADP  (cytosol)
   Genes: WP_000047534.1 or SAG0096_RS113500
   MetaNetX MNXR390

3. phosphotransacetylase (PTAr), EC 2.3.1.8
   Acetyl-CoA + phosphate ⇌ Acetyl phosphate + CoA  (cytosol)
   Genes: SAG0096_RS114560 or WP_032457461.1
   MetaNetX MNXR4502

4. acetoin dehydrogenase (ACTD), EC 1.1.1.5
   (R)-Acetoin + NAD+ → Diacetyl + H+ + NADH  (cytosol)
   Genes: SAG0096_RS121120
   MetaNetX MNXR15024

5. (R)-Acetoin racemase (ACTNR)
   (R)-Acetoin ⇌ (S)-Acetoin  (cytosol)
   Genes: SAG0096_RS118760 or rpe [WP_000106173.1]

6. alcohol dehydrogenase (glycerol) (ALCD19), EC 1.1.1.1
   D-Glyceraldehyde + H+ + NADH ⇌ Glycerol + NAD+  (cytosol)
   Genes: SAG0096_RS111500 or SAG0096_RS115995 or QOR44_RS07990 [WP_001200719.1] or SAG0096_RS111505
   MetaNetX MNXR68334

7. S lactate acetaldehyde lyase formate forming (LACL)
   L-lactate → Acetaldehyde + Formate  (cytosol)
   Genes: SAG0096_RS119670

8. acetaldehyde dehydrogenase (acetylating) (ACALD), EC 1.2.1.10
   Acetaldehyde + CoA + NAD+ ⇌ Acetyl-CoA + H+ + NADH  (cytosol)
   Genes: SAG0096_RS111500
   MetaNetX MNXR353

9. Acetyl-CoA:carbon-dioxide ligase (ADP-forming) (ACCOACL), EC 6.4.1.2
   Acetyl-CoA + Carboxybiotin-carboxyl-carrier protein → Holocarboxylase (biotin covalent bound to Lys residue of apoC) + Malonyl-CoA  (cytosol)
   Genes: SAG0096_RS117785 and SAG0096_RS117780
   MetaNetX MNXR48676

10. L-Lactate dehydrogenase, irreversible (L_LACD)
   2 Ferricytochrome c + L-lactate → 2 Ferrocytochrome C + 2 H+ + Pyruvate  (cytosol)
   Genes: WP_000197059.1 or SAG0096_RS111780 or SAG0096_RS113950 or QOR44_RS04470 [WP_000127487.1]

11. 2-aceto-2-hydroxybutanoate synthase (ACHBS), EC 2.2.1.6
   2-Oxobutanoate + H+ + Pyruvate → (S)-2-Aceto-2-hydroxybutanoate + CO2  (cytosol)
   Genes: WP_000140348.1
   MetaNetX MNXR76182

12. D-Lactate Dehydrogenase (LDH_D), EC 1.1.1.28
   D-lactate + NAD+ ⇌ H+ + NADH + Pyruvate  (cytosol)
   Genes: SAG0096_RS116550 or SAG0096_RS116550
   Rhea 16372; KEGG R00704; MetaNetX MNXR101037

13. pyruvate formate lyase (PFL), EC 2.3.1.54
   CoA + Pyruvate → Acetyl-CoA + Formate  (cytosol)
   Genes: (SAG0096_RS118525 or SAG0096_RS116205) or (SAG0096_RS115390 or SAG0096_RS116235)
   MetaNetX MNXR4175

14. L-Lactate dehydrogenase (ubiquinone) (L_LACD2), EC 1.1.2.3
   L-lactate + Ubiquinone-8 → Pyruvate + Ubiquinol-8  (cytosol)
   Genes: QOR44_RS04470 [WP_000127487.1] or WP_000197059.1 or SAG0096_RS111780 or SAG0096_RS113950
   MetaNetX MNXR55668

15. L-Lactate dehydrogenase (menaquinone) (L_LACD3), EC 1.1.2.3
   L-lactate + Menaquinone 8 → Menaquinol 8 + Pyruvate  (cytosol)
   Genes: QOR44_RS04470 [WP_000127487.1] or SAG0096_RS113950 or WP_000197059.1 or SAG0096_RS111780
   MetaNetX MNXR69304

16. Malic Enzyme (NADP) (ME2), EC 1.1.1.40
   L-malate + NADP+ → CO2 + NADPH + Pyruvate  (cytosol)
   Genes: SAG0096_RS112845
   Rhea 18256; KEGG R00216; MetaNetX MNXR101443

17. phosphoenolpyruvate carboxylase, reversible (PPCr), EC 4.1.1.31
   H+ + Oxaloacetate + phosphate ⇌ CO2 + H2O + Phosphoenolpyruvate  (cytosol)
   Genes: SAG0096_RS116865 or WP_000019267.1
   MetaNetX MNXR4381

18. Dihydroxyacetone phosphotransferase (DHAPT), EC 2.7.1.121
   glycerone + Phosphoenolpyruvate → Dihydroxyacetone phosphate + Pyruvate  (cytosol)
   Genes: SAG0096_RS118185 or SAG0096_RS118185 or SAG0096_RS118180 or SAG0096_RS118175
   MetaNetX MNXR1539

19. Pyrophosphate:acetate phosphotransferase (PPIACPT)
   Acetate + Diphosphate → Acetyl phosphate + phosphate  (cytosol)
   Genes: SAG0096_RS119885 or WP_000237848.1 or SAG0096_RS120085 or arcC [WP_001074357.1]
   MetaNetX MNXR8294

20. D-Lactate dehydrogenase irreversible (D_LACD), EC 1.1.2.4, 1.1.2.5
   2 Ferricytochrome c + D-lactate → 2 Ferrocytochrome C + 2 H+ + Pyruvate  (cytosol)
   Genes: SAG0096_RS116550
   MetaNetX MNXR68632

21. Hydroxyacylglutathione Hydrolase (GLYOX), EC 3.1.2.6
   H2O + (R)-S-lactoylglutathionate(1-) → Reduced glutathione + H+ + D-lactate  (cytosol)
   Genes: SAG0096_RS121125
   Rhea 25248; KEGG R01736; MetaNetX MNXR100353

22. Lactoylglutathione Lyase (LGTHL), EC 4.4.1.5
   Reduced glutathione + methylglyoxal → (R)-S-lactoylglutathionate(1-)  (cytosol)
   Genes: gloA [WP_001116199.1] or SAG0096_RS115015
   Rhea 19072; KEGG R02530; MetaNetX MNXR100355

23. D-lactate dehydrogenase (LDH_D2), EC 1.1.2.4
   D-lactate + Ubiquinone-8 → Pyruvate + Ubiquinol-8  (cytosol)
   Genes: SAG0096_RS116550
   MetaNetX MNXR69308

Genes: WP_000323650.1, SAG0096_RS111500, SAG0096_RS117785, SAG0096_RS117780, WP_000140348.1, WP_000047534.1, SAG0096_RS113500, SAG0096_RS121120, SAG0096_RS118760, rpe, SAG0096_RS115995, QOR44_RS07990, SAG0096_RS111505, SAG0096_RS118185, SAG0096_RS118180, SAG0096_RS118175, SAG0096_RS116550, SAG0096_RS121125, SAG0096_RS119670, gloA, SAG0096_RS115015, WP_000197059.1, SAG0096_RS111780, SAG0096_RS113950, QOR44_RS04470, SAG0096_RS112845, SAG0096_RS118525, SAG0096_RS116205, SAG0096_RS115390, SAG0096_RS116235, SAG0096_RS116865, WP_000019267.1, SAG0096_RS119885, WP_000237848.1, SAG0096_RS120085, arcC, SAG0096_RS114560, WP_032457461.1